Cardiolipin Biosynthesis CL(a-13:0/15:0/17:0/a-17:0) (SMP0232028)

Organism: Homo sapiens
Category: Metabolite Pathway / Metabolic

Description
Cardiolipin (CL) is an important component of the inner mitochondrial membrane where it constitutes about 20% of the total lipid composition. It is essential for the optimal function of numerous enzymes that are involved in mitochondrial energy metabolism (Wikipedia). Cardiolipin biosynthesis occurs mainly in the mitochondria, but there also exists an alternative synthesis route for CDP-diacylglycerol that takes place in the endoplasmic reticulum. This second route may supplement this pathway. All membrane-localized enzymes are coloured dark green in the image. First, dihydroxyacetone phosphate (or glycerone phosphate) from glycolysis is used by the cytosolic enzyme glycerol-3-phosphate dehydrogenase [NAD(+)] to synthesize sn-glycerol 3-phosphate. Second, the mitochondrial outer membrane enzyme glycerol-3-phosphate acyltransferase esterifies an acyl-group to the sn-1 position of sn-glycerol 3-phosphate to form 1-acyl-sn-glycerol 3-phosphate (lysophosphatidic acid or LPA). Third, the enzyme 1-acyl-sn-glycerol-3-phosphate acyltransferase converts LPA into phosphatidic acid (PA or 1,2-diacyl-sn-glycerol 3-phosphate) by esterifying an acyl-group to the sn-2 position of the glycerol backbone. PA is then transferred to the inner mitochondrial membrane to continue cardiolipin synthesis. Fourth, magnesium-dependent phosphatidate cytidylyltransferase catalyzes the conversion of PA into CDP-diacylglycerol. Fifth, CDP-diacylglycerol--glycerol-3-phosphate 3-phosphatidyltransferase synthesizes phosphatidylglycerophosphate (PGP). Sixth, phosphatidylglycerophosphatase and protein-tyrosine phosphatase dephosphorylates PGP to form phosphatidylglycerol (PG). Last, cardiolipin synthase catalyzes the synthesis of cardiolipin by transferring a phosphatidyl group from a second CDP-diacylglycerol to PG. It requires a divalent metal cation cofactor.

Reactions among these elements
1. Dihydroxyacetone phosphate + NADH => Glycerol 3-phosphate + NAD; catalyst: Glycerol-3-phosphate dehydrogenase [NAD(+)], cytoplasmic (GPD1)
2. Anteisotridecanoyl-CoA + Glycerol 3-phosphate => Coenzyme A + LysoPA(a-13:0/0:0); catalyst: Glycerol-3-phosphate acyltransferase (GPAM)

Proteins
Glycerol-3-phosphate dehydrogenase [NAD(+)], cytoplasmic (GPD1, P21695); 1-Acyl-sn-glycerol-3-phosphate acyltransferase epsilon (AGPAT5, Q9NUQ2); Phosphatidate cytidylyltransferase 2 (CDS2, O95674); CDP-diacylglycerol--glycerol-3-phosphate 3-phosphatidyltransferase, mitochondrial (PGS1, Q32NB8); Phosphatidylglycerophosphatase and protein-tyrosine phosphatase 1 (PTPMT1, Q8WUK0); Cardiolipin synthase (CRLS1, Q9UJA2); Glycerol-3-phosphate acyltransferase

Genes in the diagram
GPAM

Metabolites
Anteisotridecanoyl-CoA; Coenzyme A; Cytidine monophosphate; Cytidine triphosphate; Dihydroxyacetone phosphate; Glycerol 3-phosphate; Hydrogen Ion; LysoPA(a-13:0/0:0); NAD; NADH; Pentadecanoyl-CoA; PG(16:0/16:0); Phosphate; Pyrophosphate; Water

References
PMID 16678169, PMID 21173190, PMID 22409430, PMID 18238778, PMID 16460752, PMID 24549054, PMID 7772607, PMID 14702039, PMID 17974005